iML1515-ROS (RamanLab/minRerouting): Glyoxylate Metabolism
Organism: Escherichia coli str. K-12 substr. MG1655
5 reactions and 4 genes.
The model file names no subsystems; reactions are grouped by the subsystem or pathway that their identifiers have in BiGG, VMH, KEGG or MetaCyc, so a group may be only a fragment of its pathway.

reaction | equation | compartment | EC | gene rule | PMID
Dehydroglycine Hydratase | Dehydroglycine + H2O + H+ → Glyoxylate + Ammonium | cytosol | - | none (spontaneous) | -
Glyoxalate carboligase | 2.00103 Glyoxylate + 0.00103029 H2O + 0.999789 H+ + 0.00113583 O2 → 2-Hydroxy-3-oxopropanoate + 1.00103 CO2 + 0.00103029 Formate + 0.000924756 Hydrogen peroxide + 0.000211071 Superoxide anion | cytosol | 4.1.1.47 | gcl [b0507] | - Closed in the default model.
Glycolate dehydrogenase (NAD) | Glyoxylate + H+ + Nicotinamide adenine dinucleotide - reduced → Glycolate + Nicotinamide adenine dinucleotide | cytosol | 1.1.1.26, 1.1.1.29, 1.1.1.79 | ghrB [b3553] or ghrA [b1033] | -
Glycolate dehydrogenase (NADP) | Glyoxylate + H+ + Nicotinamide adenine dinucleotide phosphate - reduced → Glycolate + Nicotinamide adenine dinucleotide phosphate | cytosol | 1.1.1.79 | ghrA [b1033] or ghrB [b3553] | -
Glycerate kinase | ATP + (R)-Glycerate → 3-Phospho-D-glycerate + ADP + H+ | cytosol | 2.7.1.31 | glxK [b0514] | - Closed in the default model.